AGORA2 Escherichia coli O104 H4 str 09 7901: Glycolysis/gluconeogenesis
Organism: Escherichia coli O104 H4 str 09 7901
38 reactions and 71 genes.

reaction | equation | compartment | EC | gene rule | PMID
6-phospho-beta-glucosidase | H2O + Salicin 6-phosphate → 2-(Hydroxymethyl)phenol + D-Glucose 6-phosphate | cytosol | 3.2.1.86 | EUEG_RS14520 or WP_000110337.1 or WP_000012618.1 or EUEG_RS07125 or EUEG_RS02615 or WP_000078722.1 or WP_001387034.1 or WP_000643236.1 | -
alpha-D-Glucose 6-phosphate ketol-isomerase | D-Glucose 6-phosphate ⇌ beta-D-glucose 6-phosphate | cytosol | 5.3.1.9 | EUEG_RS01050 or WP_000789986.1 | -
beta-D-Glucose 6-phosphate ketol-isomerase | beta-D-glucose 6-phosphate ⇌ D-Fructose 6-phosphate | cytosol | 5.3.1.9 | EUEG_RS01050 or WP_000789986.1 | -
Phosphofructokinase | ATP + D-Fructose 6-phosphate → ADP + D-Fructose 1,6-bisphosphate + H+ | cytosol | 2.7.1.11 | 1048266.3.2395_23.peg or 1048266.3.4860_22.peg | -
Fructose-Bisphosphate Aldolase | D-Fructose 1,6-bisphosphate ⇌ Dihydroxyacetone phosphate + Glyceraldehyde 3-phosphate | cytosol | 4.1.2.13 | 1048266.3.2813_4.peg or 1048266.3.3722_5.peg | -
Triose-Phosphate Isomerase | Dihydroxyacetone phosphate ⇌ Glyceraldehyde 3-phosphate | cytosol | 5.3.1.1 | 1048266.3.4863_45.peg | -
Glyceraldehyde-3-Phosphate Dehydrogenase | Glyceraldehyde 3-phosphate + NAD+ + phosphate ⇌ 3-Phospho-D-glyceroyl phosphate + H+ + NADH | cytosol | 1.2.1.12, 1.2.1.59 | 1048266.3.2057_11.peg | -
Acylphosphatase | 3-Phospho-D-glyceroyl phosphate + H2O → 3-Phospho-D-glycerate + H+ + phosphate | cytosol | 3.6.1.7 | EUEG_RS17685 | -
Phosphoglycerate Kinase | 3-Phospho-D-glycerate + ATP ⇌ 3-Phospho-D-glyceroyl phosphate + ADP | cytosol | 2.7.2.3 | 1048266.3.3723_30.peg | -
Diphosphoglyceromutase | 3-Phospho-D-glyceroyl phosphate ⇌ 2,3-bisphosphonato-D-glycerate(5-) + H+ | cytosol | 5.4.2.4 | EUEG_RS11660 | -
Phosphoglycerate Mutase | D-Glycerate 2-phosphate ⇌ 3-Phospho-D-glycerate | cytosol | 5.4.2.1, 5.4.2.11, 5.4.2.12 | 1048266.3.1165_33.peg or 1048266.3.401_33.peg | -
Fructose-Bisphosphatase | D-Fructose 1,6-bisphosphate + H2O → D-Fructose 6-phosphate + phosphate | cytosol | 3.1.3.11 | 1048266.3.217_8.peg or 1048266.3.3732_10.peg or 1048266.3.4869_10.peg | -
Glucose-6-Phosphate Isomerase | D-Glucose 6-phosphate ⇌ D-Fructose 6-phosphate | cytosol | 5.3.1.9 | 1048266.3.4968_27.peg | -
phosphoglucomutase | beta D-Glucose 1-phosphate ⇌ beta-D-glucose 6-phosphate | cytosol | 5.4.2.2 | (WP_000775799.1 or EUEG_RS15410) or (EUEG_RS15410 or WP_000775799.1) | -
Phosphoglucomutase | D-Glucose 1-phosphate ⇌ D-Glucose 6-phosphate | cytosol | 5.4.2.2, 5.4.2.5, 5.4.2.8 | (WP_000974363.1 or EUEG_RS19605) or (EUEG_RS15410 or WP_000775799.1) | -
Salicin 6 phosphate glucohydrolase | H2O + Salicin 6-phosphate → 2-(Hydroxymethyl)phenol + beta-D-glucose 6-phosphate | cytosol | 3.2.1.86 | EUEG_RS08120 or (EUEG_RS02615 or WP_000078722.1 or EUEG_RS07125 or WP_000643236.1 or WP_001387034.1 or WP_000012618.1 or WP_000110337.1 or EUEG_RS14520) or (WP_000110337.1 or EUEG_RS14520 or WP_000012618.1 or EUEG_RS07125 or WP_000078722.1 or EUEG_RS02615 or WP_000643236.1 or WP_001387034.1) | -
Arbutin 6-phosphate glucohydrolase | Arbutin 6-phosphate + H2O → D-Glucose 6-phosphate + Hydroquinone | cytosol | 3.2.1.86 | WP_000012618.1 or WP_000110337.1 or EUEG_RS14520 or WP_000078722.1 or EUEG_RS02615 or EUEG_RS07125 or WP_000643236.1 or WP_001387034.1 | -
Arbutin 6-phosphate glucohydrolase | Arbutin 6-phosphate + H2O → beta-D-glucose 6-phosphate + Hydroquinone | cytosol | 3.2.1.86 | EUEG_RS08120 or (WP_000643236.1 or WP_001387034.1 or EUEG_RS02615 or WP_000078722.1 or EUEG_RS07125 or WP_000012618.1 or WP_000110337.1 or EUEG_RS14520) or (WP_000110337.1 or EUEG_RS14520 or WP_000012618.1 or EUEG_RS07125 or WP_000078722.1 or EUEG_RS02615 or WP_000643236.1 or WP_001387034.1) | -
alpha-D-Hexose 1-phosphate 1,6-phosphomutase | alpha-D-Hexose 1-phosphate ⇌ alpha-D-Hexose 6-phosphate | cytosol | - | WP_000775799.1 or EUEG_RS15410 | -
alcohol dehydrogenase (ethanol) | Ethanol + NAD+ ⇌ Acetaldehyde + H+ + NADH | cytosol | 1.1.1.1, 1.1.1.71 | (EUEG_RS01810 or EUEG_RS23510 or WP_000737352.1 or EUEG_RS21230 or EUEG_RS03275 or EUEG_RS14805 or WP_000061766.1 or EUEG_RS27410 or WP_000645195.1 or EUEG_RS16135 or WP_001386983.1) or (WP_000645195.1 or EUEG_RS16135 or WP_001386983.1 or WP_000061766.1 or EUEG_RS27410 or EUEG_RS21230 or WP_000737352.1 or EUEG_RS03275 or EUEG_RS14805 or EUEG_RS23510 or EUEG_RS01810) | -
Aldehyde Dehydrogenase (Acetaldehyde, NAD) | Acetaldehyde + H2O + NAD+ → Acetate + 2 H+ + NADH | cytosol | 1.2.1.3, 1.2.1.5 | WP_000183978.1 or WP_000115944.1 or WP_000153502.1 or WP_001075711.1 | -
Acetyl Coenzyme A Synthetase | Acetate + ATP + CoA → Acetyl-CoA + AMP + Diphosphate | cytosol | 6.2.1.1 | WP_000078239.1 or EUEG_RS00820 | -
pyruvate dehydrogenase (dihydrolipoamide) reversible | S-Acetyldihydrolipoamide + CoA ⇌ Acetyl-CoA + dihydrolipoamide | cytosol | 2.3.1.12 | EUEG_RS22370 | -
pyruvate dehydrogenase (dihydrolipoamide dehydrogenase) | dihydrolipoamide + NAD+ → H+ + lipoamide + NADH | cytosol | 1.8.1.4 | EUEG_RS22365 or EUEG_RS22365 or EUEG_RS21355 | -
aldehyde dehydrogenase D glyceraldehyde NAD | D-Glyceraldehyde + H2O + NAD+ → D-glycerate + 2 H+ + NADH | cytosol | - | WP_001075711.1 or WP_000153502.1 or WP_000183978.1 or WP_000115944.1 | -
6-phospho-beta-glucosidase | 6-Phospho-beta-D-glucosyl-(1,4)-D-glucose + H2O → D-Glucose 6-phosphate + D-glucose | cytosol | 3.2.1.86 | (WP_000012618.1 or EUEG_RS14520 or WP_000110337.1 or WP_001387034.1 or WP_000643236.1 or WP_000078722.1 or EUEG_RS02615 or EUEG_RS07125) or (EUEG_RS07125 or WP_000078722.1 or EUEG_RS02615 or WP_000643236.1 or WP_001387034.1 or WP_000110337.1 or EUEG_RS14520 or WP_000012618.1) | -
aldose 1-epimerase (glucose), reversible | beta D-glucose ⇌ D-glucose | cytosol | 5.1.3.3 | (EUEG_RS01795 or EUEG_RS19290) or EUEG_RS19275 | -
Hexokinase (D-Glucose:ATP) | ATP + D-glucose → ADP + D-Glucose 6-phosphate + H+ | cytosol | 2.7.1.1, 2.7.1.2 | EUEG_RS09590 or WP_000170346.1 | -
Enolase | D-Glycerate 2-phosphate ⇌ H2O + Phosphoenolpyruvate | cytosol | 4.2.1.11 | 1048266.3.3566_3.peg | -
Pyruvate Kinase | ADP + H+ + Phosphoenolpyruvate → ATP + Pyruvate | cytosol | 2.7.1.40 | 1048266.3.2347_36.peg or 1048266.3.2539_36.peg | -
L-Lactate Dehydrogenase | L-lactate + NAD+ ⇌ H+ + NADH + Pyruvate | cytosol | 1.1.1.27 | EUEG_RS03175 or EUEG_RS03175 | -
phosphoenolpyruvate synthase | ATP + H2O + Pyruvate → AMP + 2 H+ + Phosphoenolpyruvate + phosphate | cytosol | 2.7.9.2 | WP_000069375.1 or EUEG_RS13495 | -
fructose-1-phosphate kinase | ATP + D-Fructose 1-phosphate → ADP + D-Fructose 1,6-bisphosphate + H+ | cytosol | 2.7.1.56 | (unknown gene and (WP_000091263.1 or EUEG_RS11090)) or (EUEG_RS19285 or WP_000053415.1) | -
Glucose-1-phosphatase, irreversible | D-Glucose 1-phosphate + H2O → D-glucose + phosphate | cytosol | - | EUEG_RS17515 | -
glucose-1-phosphate adenylyltransferase | ATP + D-Glucose 1-phosphate + H+ → ADP alpha-D-glucoside(2-) + Diphosphate | cytosol | 2.7.7.27 | (WP_000253975.1 or EUEG_RS04215) and unknown gene | -
ATPD-glucose 6-phosphotransferase | ATP + beta D-glucose → ADP + beta-D-glucose 6-phosphate + H+ | cytosol | 2.7.1.1 | WP_000170346.1 or EUEG_RS09590 | -
3-Phospho-D-erythronate hydro-lyase | 3-Phospho-D-erythronate ⇌ H2O + Phosphoenol-4-deoxy-3-tetrulosonate | cytosol | - | WP_001255609.1 or EUEG_RS10670 | -
Phosphofructokinase | ATP + D-Tagatose 6-phosphate → ADP + H+ + D-Tagatose 1,6-biphosphate | cytosol | 2.7.1.11 | ((WP_000091263.1 or EUEG_RS11090) and unknown gene) or EUEG_RS01615 or (WP_000053415.1 or EUEG_RS19285) | -

Genes: EUEG_RS14520, WP_000110337.1, WP_000012618.1, EUEG_RS07125, EUEG_RS02615, WP_000078722.1, WP_001387034.1, WP_000643236.1, EUEG_RS08120, WP_000078239.1, EUEG_RS00820, EUEG_RS17685, WP_000775799.1, EUEG_RS15410, EUEG_RS01810, EUEG_RS23510, WP_000737352.1, EUEG_RS21230, EUEG_RS03275, EUEG_RS14805, WP_000061766.1, EUEG_RS27410, WP_000645195.1, EUEG_RS16135, WP_001386983.1, WP_000183978.1, WP_000115944.1, WP_000153502.1, WP_001075711.1, EUEG_RS11660, 1048266.3.3566_3.peg, 1048266.3.2813_4.peg, 1048266.3.3722_5.peg, 1048266.3.217_8.peg, 1048266.3.3732_10.peg, 1048266.3.4869_10.peg, WP_000091263.1, EUEG_RS11090, EUEG_RS19285, WP_000053415.1, EUEG_RS17515, EUEG_RS01050, WP_000789986.1, EUEG_RS01795, EUEG_RS19290, EUEG_RS19275, 1048266.3.2057_11.peg, WP_000253975.1, EUEG_RS04215, EUEG_RS09590, WP_000170346.1, EUEG_RS03175, EUEG_RS22370, EUEG_RS22365, EUEG_RS21355, WP_001255609.1, EUEG_RS10670, 1048266.3.2395_23.peg, 1048266.3.4860_22.peg, EUEG_RS01615, 1048266.3.4968_27.peg, 1048266.3.3723_30.peg, 1048266.3.1165_33.peg, 1048266.3.401_33.peg, WP_000974363.1, EUEG_RS19605, WP_000069375.1, EUEG_RS13495, 1048266.3.2347_36.peg, 1048266.3.2539_36.peg, 1048266.3.4863_45.peg